iGD1348_working (diCenzo-GC/ViNE_Reconstruction): D-Alanine metabolism
Organism: an organism or community that the file does not name
3 reactions and 4 genes.
The model file names no subsystems; reactions are grouped by the subsystem or pathway that their identifiers have in BiGG, VMH, KEGG or MetaCyc, so a group may be only a fragment of its pathway.

1. L-Alanine racemase, EC 5.1.1.1
   L-Alanine <-> D-Alanine  (cytosol)
   Genes: smc00557
   Note: PROTEIN_ASSOCIATION:Alr;KEGG_RID:R00401;PROTEIN_CLASS:5.1.1.1;SUPPORT_LEVEL:Predicted;REFERENCES:

2. D-alanine transaminase, EC 2.6.1.21
   2-Oxoglutarate + D-Alanine <-> Pyruvate + D-Glutamate  (cytosol)
   Genes: sma0093 or smc01047
   Note: PROTEIN_ASSOCIATION:(Sma0093 or Smc01047);KEGG_RID:R01148;PROTEIN_CLASS:2.6.1.21;SUPPORT_LEVEL:Predicted;REFERENCES:

3. D-AlanineD-Alanine ligase (ADP-forming), EC 6.3.2.4
   ATP + 2 D-Alanine -> ADP + Phosphate + H+ + Ala-Ala  (cytosol)
   Genes: smc01871
   Note: PROTEIN_ASSOCIATION:Ddl;KEGG_RID:R01150;PROTEIN_CLASS:6.3.2.4;SUPPORT_LEVEL:Experimental;REFERENCES:diCenzo et al 2018a